Starch and sucrose metabolism - Helicobacter pylori HUP-B14
KEGG pathway hcn00500
Organism: Helicobacter pylori HUP-B14 (Prokaryotes > Bacteria > Campylobacterota > Helicobacter)
Genes are placed on KEGG's reference pathway by orthology. The organism may not use every step.
Class: Metabolism > Carbohydrate metabolism

## Reactions
- D-Glucose 1-phosphate => UDP-glucose. UTP + D-Glucose 1-phosphate <=> Diphosphate + UDP-glucose (R00289, EC 2.7.7.9). Catalysed by UTP--glucose-1-phosphate uridylyltransferase: HPB14_03440.
- D-Glucose 1-phosphate <=> D-Glucose 6-phosphate (R08639, EC 5.4.2.2). Catalysed by phosphomannomutase / phosphoglucomutase: HPB14_06070.
- D-Glucose => D-Glucose 6-phosphate. ATP + D-Glucose <=> ADP + D-Glucose 6-phosphate (R00299, EC 2.7.1.2). Catalysed by glucokinase: glk (HPB14_05155).
- D-Glucose 6-phosphate <=> D-Fructose 6-phosphate (R00771, EC 5.3.1.9). Catalysed by glucose-6-phosphate isomerase: pgi (HPB14_05520).
